One subsystem of AGORA 1.03 Bacteroides fragilis 3_1_12, a genome-scale metabolic model of Bacteroides fragilis 3_1_12: 4 reactions and 7 genes.

1. Oxaloacetate Decarboxylase, EC 1.1.1.38, 1.1.1.40, 4.1.1.3
   proton + Oxaloacetate => carbon dioxide + pyruvate  (cytosol)
   Genes: 457424.5.peg.2021 or (457424.5.peg.2959 and 457424.5.peg.2960 and 457424.5.peg.2961) or 457424.5.peg.3339

2. ATP:(R)-Glycerate 3-Phosphotransferase Ec:2.7.1.31
   ATP + D-glycerate => 3-Phospho-D-glycerate + ADP + proton  (cytosol)
   Genes: 457424.5.peg.2449

3. Isocitrate:NADP+ Oxidoreductase (Decarboxylating) Ec:1.1.1.42
   Isocitrate + Nicotinamide adenine dinucleotide phosphate <=> oxalatosuccinate(3-) + proton + Nicotinamide adenine dinucleotide phosphate - reduced  (cytosol)
   Genes: 457424.5.peg.3529

4. Oxalosuccinate:NADP+ Oxidoreductase (Decarboxylating) Ec:1.1.1.42
   oxalatosuccinate(3-) + proton => 2-Oxoglutarate + carbon dioxide  (cytosol)
   Genes: 457424.5.peg.3529

Subsystem: Unassigned